C_beijerinckii_791 (DriesClose/Validation-PaRMMoSaHN): C4 photosynthetic carbon assimilation cycle, NADP-ME type
Organism: an organism or community that the file does not name
5 reactions and 7 genes.

1. carbonate hydro-lyase (carbon-dioxide-forming), EC 4.2.1.1
   H+ + H2CO3 <-> H2O + CO2  (cytosol)
   Genes: HFBJIN_15515 and HFBJIN_15540 and HFBJIN_15545

2. (S)-Malate:NADP+ oxidoreductase(oxaloacetate-decarboxylating), EC 1.1.1.40
   NADP + L-Malate -> CO2 + Pyruvate + NADPH  (cytosol)
   Genes: HFBJIN_20495 or HFBJIN_26290

3. ATP:pyruvate,phosphate phosphotransferase, EC 2.7.9.1
   Phosphate + Pyruvate + ATP -> PPi + 2 H+ + AMP + Phosphoenolpyruvate  (cytosol)
   Genes: HFBJIN_04710

4. phosphate:oxaloacetate carboxy-lyase (adding phosphate;phosphoenolpyruvate-forming), EC 4.1.1.31
   H2O + CO2 + Phosphoenolpyruvate -> Phosphate + H+ + Oxaloacetate  (cytosol)

5. oxaloacetate carboxy-lyase (pyruvate-forming), EC 1.1.1.40
   H+ + Oxaloacetate -> CO2 + Pyruvate  (cytosol)
   Genes: HFBJIN_25400 or HFBJIN_20495 or HFBJIN_26290